Cardiolipin Biosynthesis CL(16:1(9Z)/16:0/16:0/16:1(9Z)) (SMP0283874)

Organism: Mus musculus
Category: Metabolite Pathway / Metabolic

Description
Cardiolipin (CL) is an important component of the inner mitochondrial membrane where it constitutes about 20% of the total lipid composition. It is essential for the optimal function of numerous enzymes that are involved in mitochondrial energy metabolism (Wikipedia). Cardiolipin biosynthesis occurs mainly in the mitochondria, but there also exists an alternative synthesis route for CDP-diacylglycerol that takes place in the endoplasmic reticulum. This second route may supplement this pathway. All membrane-localized enzymes are coloured dark green in the image. First, dihydroxyacetone phosphate (or glycerone phosphate) from glycolysis is used by the cytosolic enzyme glycerol-3-phosphate dehydrogenase [NAD(+)] to synthesize sn-glycerol 3-phosphate. Second, the mitochondrial outer membrane enzyme glycerol-3-phosphate acyltransferase esterifies an acyl-group to the sn-1 position of sn-glycerol 3-phosphate to form 1-acyl-sn-glycerol 3-phosphate (lysophosphatidic acid or LPA). Third, the enzyme 1-acyl-sn-glycerol-3-phosphate acyltransferase converts LPA into phosphatidic acid (PA or 1,2-diacyl-sn-glycerol 3-phosphate) by esterifying an acyl-group to the sn-2 position of the glycerol backbone. PA is then transferred to the inner mitochondrial membrane to continue cardiolipin synthesis. Fourth, magnesium-dependent phosphatidate cytidylyltransferase catalyzes the conversion of PA into CDP-diacylglycerol. Fifth, CDP-diacylglycerol--glycerol-3-phosphate 3-phosphatidyltransferase synthesizes phosphatidylglycerophosphate (PGP). Sixth, phosphatidylglycerophosphatase and protein-tyrosine phosphatase dephosphorylates PGP to form phosphatidylglycerol (PG). Last, cardiolipin synthase catalyzes the synthesis of cardiolipin by transferring a phosphatidyl group from a second CDP-diacylglycerol to PG. It requires a divalent metal cation cofactor.

Reactions among these elements
1. Cytidine triphosphate + PA(16:1(9Z)/16:0) => Pyrophosphate + CDP-DG(16:1(9Z)/16:0); catalysed by Phosphatidate cytidylyltransferase 2 (Cds2)
2. Dihydroxyacetone phosphate + NADH => Glycerol 3-phosphate + NAD; catalysed by Glycerol-3-phosphate dehydrogenase [NAD(+)], cytoplasmic (Gpd1)
3. CDP-DG(16:1(9Z)/16:0) + Glycerol 3-phosphate => PGP(16:1(9Z)/16:0) + Cytidine monophosphate; catalysed by CDP-diacylglycerol--glycerol-3-phosphate 3-phosphatidyltransferase, mitochondrial (Pgs1)

Proteins
Glycerol-3-phosphate dehydrogenase [NAD(+)], cytoplasmic (Gpd1, P13707); Glycerol-3-phosphate dehydrogenase [NAD(+)], cytoplasmic (Gpd1, Q5DTS5); 1-Acyl-sn-glycerol-3-phosphate acyltransferase epsilon (Agpat5, Q9D1E8); 1-acyl-sn-glycerol-3-phosphate acyltransferase epsilon (Agpat5, Q8CGN6); Phosphatidate cytidylyltransferase 2 (Cds2, Q99L43); Phosphatidate cytidylyltransferase 2 (Cds2, Q6NSU1); CDP-diacylglycerol--glycerol-3-phosphate 3-phosphatidyltransferase, mitochondrial (Pgs1, Q8BHF7); CDP-diacylglycerol--glycerol-3-phosphate 3-phosphatidyltransferase, mitochondrial (Pgs1, Q8R4R7); Phosphatidylglycerophosphatase and protein-tyrosine phosphatase 1 (Ptpmt1, Q66GT5); Phosphatidylglycerophosphatase and protein-tyrosine phosphatase 1 (Ptpmt1, Q9D622); Glycerol-3-phosphate acyltransferase; Cardiolipin synthase

Genes in the diagram
Gpam, Crls1

Metabolites
CDP-DG(16:0/16:1(9Z)); CDP-DG(16:1(9Z)/16:0); CL(16:1(9Z)/16:0/16:0/16:1(9Z)); Coenzyme A; Cytidine monophosphate; Cytidine triphosphate; Dihydroxyacetone phosphate; Glycerol 3-phosphate; Hydrogen Ion; LysoPA(16:1(9Z)/0:0); NAD; NADH; PA(16:1(9Z)/16:0); PG(16:0/16:0); PGP(16:1(9Z)/16:0); Phosphate; Pyrophosphate; Water

References
PMID 3027100, PMID 3755721, PMID 3015943, PMID 1721057, PMID 16682971, PMID 16141072